Cricetulus griseus (cnapy-org/metabolic-pathway-maps): PYRIMIDINE CATABOLISM
Organism: Cricetulus griseus
35 reactions and 14 genes.

1. Dihydropyrimidinase (5,6-dihydrouracil) (DHPM1), EC 3.5.2.2
   5,6-dihydrouracil + H2O => N-Carbamoyl-beta-alanine + H+  (cytosol)
   Genes: Dpys

2. B-ureidopropionase (UPPN), EC 3.5.1.6
   N-Carbamoyl-beta-alanine + H2O + 2 H+ => Beta-Alanine + CO2 + Ammonium  (cytosol)
   Genes: Upb1

3. Dihydrouracil dehydrogenase (NADP) (DURAD), EC 1.3.1.2
   5,6-dihydrouracil + Nicotinamide adenine dinucleotide phosphate <=> H+ + Nicotinamide adenine dinucleotide phosphate - reduced + Uracil  (cytosol)
   Genes: Dpyd

4. Pyrimidine-nucleoside phosphorylase (uracil) (PYNP2r), EC 2.4.2.2, 2.4.2.3
   Phosphate + Uridine <=> Alpha-D-Ribose 1-phosphate + Uracil  (cytosol)
   Genes: Upp1 or Upp2

5. Dihydrouracil dehydrogenase (NAD) (DURADx), EC 1.3.1.1
   5,6-dihydrouracil + Nicotinamide adenine dinucleotide <=> H+ + Nicotinamide adenine dinucleotide - reduced + Uracil  (cytosol)

6. DUTP diphosphatase (DUTPDP), EC 3.6.1.-, 3.6.1.23, 3.6.1.9
   DUTP + H2O => DUMP + H+ + Diphosphate  (cytosol)

7. 5'-nucleotidase (dUMP) (NTD1), EC 3.1.3.5, 3.1.3.89
   DUMP + H2O => Deoxyuridine + Phosphate  (cytosol)
   Genes: Nt5c or Nt5c3a or Nt5c2

8. 5'-nucleotidase (UMP) (NTD2), EC 3.1.3.5
   H2O + UMP => Phosphate + Uridine  (cytosol)
   Genes: Nt5c or Nt5c3a or Nt5c2

9. 5'-nucleotidase (UMP), lysosome (NTD2l), EC 3.1.3.5
   H2O + UMP => Phosphate + Uridine  (lysosome)
   Genes: Acp2

10. 5'-nucleotidase (dCMP), lysosomal (NTD3l), EC 3.1.3.5, 3.1.3.89
   DCMP + H2O => Deoxycytidine + Phosphate  (lysosome)
   Genes: Acp2

11. 5'-nucleotidase (CMP), lysosome (NTD4l), EC 3.1.3.5, 3.1.3.91
   CMP + H2O => Cytidine + Phosphate  (lysosome)
   Genes: Acp2

12. 5'-nucleotidase (dTMP) (NTD5), EC 3.1.3.35, 3.1.3.5, 3.1.3.89
   DTMP + H2O => Phosphate + Thymidine  (cytosol)
   Genes: Nt5c or Nt5c3a or Nt5c2

13. Thymidine phosphorylase (TMDPP), EC 2.4.2.2, 2.4.2.4
   Phosphate + Thymidine <=> 2-Deoxy-D-ribose 1-phosphate + Thymine  (cytosol)
   Genes: Tymp

14. 2-deoxy-D-ribose 1-phosphate phosphorylase (2DR1PP)
   2-Deoxy-D-ribose 1-phosphate + H2O => Deoxyribose + Phosphate  (cytosol)

15. Dihydrothymin dehydrogenase (NADP) (DURAD2), EC 1.3.1.2
   56dthm c + Nicotinamide adenine dinucleotide phosphate <=> H+ + Nicotinamide adenine dinucleotide phosphate - reduced + Thymine  (cytosol)
   Genes: Dpyd

16. 5,6-Dihydrothymine:NAD+ oxidoreductase Pyrimidine metabolism EC:1.3.1.1 (r0330)
   H+ + Nicotinamide adenine dinucleotide - reduced + Thymine => 56dthm c + Nicotinamide adenine dinucleotide  (cytosol)

17. Dihydropyrimidinase (dihydrothymine) (DHPM2), EC 3.5.2.2
   56dthm c + H2O => 3uib c + H+  (cytosol)
   Genes: Dpys

18. Beta-ureidopropionase (D-3-amino-isobutanoate forming) (BUP2)
   3uib c + H2O + 2 H+ => 3aib D c + CO2 + Ammonium  (cytosol)
   Genes: Upb1

19. 5'-nucleotidase (dTMP), lysosomal (NTD5l), EC 3.1.3.35, 3.1.3.5, 3.1.3.89
   DTMP + H2O => Phosphate + Thymidine  (lysosome)
   Genes: Acp2

20. 5'-nucleotidase (CMP) (NTD4), EC 3.1.3.5, 3.1.3.91
   CMP + H2O => Cytidine + Phosphate  (cytosol)
   Genes: Nt5c3a

21. Cytidine deaminase (CYTD), EC 3.5.4.5
   Cytidine + H2O + H+ => Ammonium + Uridine  (cytosol)
   Genes: Cda or Aicda

22. Cytosine deaminase (CSND), EC 3.5.4.1
   Cytosine + H2O + H+ => Ammonium + Uracil  (cytosol)

23. D-3-Amino-isobutanoate:pyruvate aminotransferase, mitochondrial (D3AIBTm), EC 2.6.1.40
   3aib D c + Pyruvate <=> 2-Methyl-3-oxopropanoate + L-Alanine  (mitochondria)

24. (R)-3-Amino-2-methylpropanoate:2-oxoglutarate aminotransferase EC:2.6.1.22 (r0483)
   3aib D c + 2-Oxoglutarate <=> 2-Methyl-3-oxopropanoate + L-Glutamate  (mitochondria)

25. CTP diphosphohydrolase Pyrimidine metabolism EC:3.6.1.5 (r0149), EC 3.6.1.15
   CTP + H2O <=> CDP + H+ + Phosphate  (extracellular space)

26. CDP diphosphohydrolase Pyrimidine metabolism EC:3.6.1.5 (r0139), EC 3.6.1.6
   CDP + H2O <=> CMP + H+ + Phosphate  (extracellular space)

27. Uridine triphosphate pyrophosphohydrolase Pyrimidine metabolism EC:3.6.1.19 (r0166), EC 3.6.1.8, 3.6.1.9
   H2O + UTP => H+ + Diphosphate + UMP  (extracellular space)

28. 5,6-Dihydrothymine:NAD+ oxidoreductase Pyrimidine metabolism EC:1.3.1.1 (r0331)
   H+ + Nicotinamide adenine dinucleotide - reduced + Thymine => 56dthm c + Nicotinamide adenine dinucleotide  (mitochondria)

29. 2-Deoxyguanosine 5-triphosphate pyrophosphohydrolase Purine metabolism EC:3.6.1.19 (r0410), EC 3.6.1.-, 3.6.1.9
   DGTP + H2O <=> DGMP + H+ + Diphosphate  (extracellular space)

30. DTTP nucleotidohydrolase Pyrimidine metabolism EC:3.6.1.39 (r0497), EC 3.6.1.5
   DTTP + H2O <=> DTDP + H+ + Phosphate  (extracellular space)

31. DTDP diphosphohydrolase Pyrimidine metabolism EC:3.6.1.5 (r0494)
   DTDP + H2O <=> DTMP + H+ + Phosphate  (extracellular space)

32. Deoxycytidine deaminase (DCYTD), EC 3.5.4.5
   Deoxycytidine + H2O + H+ => Deoxyuridine + Ammonium  (cytosol)
   Genes: Cda or Aicda

33. 5'-nucleotidase (dCMP) (NTD3), EC 3.1.3.5, 3.1.3.89
   DCMP + H2O => Deoxycytidine + Phosphate  (cytosol)
   Genes: Nt5c or Nt5c3a or Nt5c2

34. Deoxycytidine kinase (ADADir), EC 2.7.1.145, 2.7.1.213, 2.7.1.74
   ATP + Deoxycytidine => ADP + DCMP + H+  (cytosol)
   Genes: Tk2

35. DCMP deaminase (DCMPDA), EC 3.5.4.12
   DCMP + H2O + H+ => DUMP + Ammonium  (cytosol)
   Genes: Dctd